One subsystem of AGORA2 Erysipelothrix rhusiopathiae SY1027, a genome-scale metabolic model of Erysipelothrix rhusiopathiae SY1027, version 2.01: 7 reactions and 3 genes.

1. 5-Nucleotidase (dUMP), EC 3.1.3.5, 3.1.3.89
   dUMP + Water -> Deoxyuridine + hydrogenphosphate  (cytosol)
   Genes: K210_RS03425
   Rhea 29358; KEGG R02102; MetaNetX MNXR102028

2. 5-Nucleotidase (UMP), EC 3.1.3.5
   Water + UMP -> hydrogenphosphate + Uridine  (cytosol)
   Genes: K210_RS03425
   Rhea 29362; KEGG R00963; MetaNetX MNXR102032

3. 5-Nucleotidase (dCMP), EC 3.1.3.5, 3.1.3.89
   dCMP + Water -> Deoxycytidine + hydrogenphosphate  (cytosol)
   Genes: K210_RS03425
   Rhea 29366; KEGG R01664; MetaNetX MNXR102033

4. Deoxycytidine Deaminase, EC 3.5.4.5
   Deoxycytidine + Water + proton -> Deoxyuridine + Ammonium  (cytosol)
   Genes: K210_RS02525 or K210_RS01855
   Rhea 13436; KEGG R02485; MetaNetX MNXR97207

5. 5-Nucleotidase (CMP), EC 3.1.3.5, 3.1.3.91
   CMP + Water -> Cytidine + hydrogenphosphate  (cytosol)
   Genes: K210_RS03425
   Rhea 29370; KEGG R00511; MetaNetX MNXR102034

6. Cytidine Deaminase, EC 3.5.4.5
   Cytidine + Water + proton -> Ammonium + Uridine  (cytosol)
   Genes: K210_RS02525 or K210_RS01855
   Rhea 16072; KEGG R01878; MetaNetX MNXR97039

7. 5-Nucleotidase (dTMP), EC 3.1.3.35, 3.1.3.5, 3.1.3.89
   dTMP + Water -> hydrogenphosphate + Thymidine  (cytosol)
   Genes: K210_RS03425
   Rhea 11083; KEGG R01569; MetaNetX MNXR102035

Subsystem: Pyrimidine catabolism